Galactose metabolism in Campylobacter jejuni subsp jejuni CF93 6
Subsystem of AGORA2 Campylobacter jejuni subsp jejuni CF93 6, a genome-scale metabolic model of Campylobacter jejuni subsp jejuni CF93 6, version 2.01. It holds 3 reactions and 10 genes.

1. 2-dehydro-3-deoxy-6-phosphogalactonate aldolase, EC 4.1.2.21
   2-Dehydro-3-deoxy-D-galactonate 6-phosphate <-> Glyceraldehyde 3-phosphate + Pyruvate  (cytosol)
   Genes: WP_002854273.1 or CJJCF936_RS08225 or WP_032598606.1 or WP_002779270.1

2. UTP-Glucose-1-Phosphate Uridylyltransferase, EC 2.7.7.9
   D-Glucose 1-phosphate + H+ + UTP <-> Diphosphate + UDPglucose  (cytosol)
   Genes: WP_002851421.1 or CJJCF936_RS06155

3. UDPglucose 4-Epimerase, EC 5.1.3.2
   UDPglucose <-> UDP-D-galactose(2-)  (cytosol)
   Genes: CJJCF936_RS03535 or CJJCF936_RS01610 or CJJCF936_RS03025 or WP_002852683.1